One subsystem of Path2Models BMID000000142316, a genome-scale metabolic model of Candidatus Methanomethylophilus alvus Mx1201: 7 reactions and 7 genes.
The model assigns no subsystems; reactions are grouped by the KEGG pathway of their KEGG reaction, so a group may be only a fragment of its pathway. Arrows are two-way because the pipeline did not curate directions.

1. Hydrogen selenide:NADP+ oxidoreductase, EC 1.8.1.2, 1.8.1.9
   2 H(+) + 3 H2O + 3 NADP(+) + hydrogen selenide ⇌ 5 H(+) + selenous acid + 3 NADPH  (intracellular)
   Genes: MMALV_RS05315 or MMALV_RS08040

2. Selenomethionine:tRNAMet ligase (AMP-forming), EC 6.1.1.10
   diphosphate(3-) + AMP + Sem-tRNA(Met) ⇌ L-selenomethionine + ATP + tRNA(Met)  (intracellular)
   Genes: metG

3. Selenomethionine methanethiol-lyase (deaminating), EC 4.4.1.1, 4.4.1.11
   NH4(+) + 2-oxobutanoate + methylselenol ⇌ L-selenomethionine + H2O  (intracellular)
   Genes: MMALV_RS04660

4. L-selenocysteine selenide-lyase (L-alanine-forming), EC 4.4.1.16
   H(+) + L-alanine zwitterion + an oxidized electron acceptor + hydrogen selenide ⇌ AH2 + L-selenocysteine zwitterion  (intracellular)
   Genes: MMALV_RS03555 or MMALV_RS04585

5. Se-methyl-L-selenocysteine methaneselenol-lyase (deaminating; pyruvate-forming), EC 4.4.1.16
   H2O + Se-methyl-L-selenocysteine zwitterion ⇌ NH4(+) + pyruvate + methylselenol  (intracellular)
   Genes: MMALV_RS03555 or MMALV_RS04585

6. methaneselenol:NADP+ oxidoreductase, EC 1.8.1.9
   2 H2O + 2 NADP(+) + methylselenol ⇌ 2 H(+) + Methylselenic acid + 2 NADPH  (intracellular)
   Genes: MMALV_RS05315 or MMALV_RS08040

7. Selenocystathionine L-homocysteine-lyase (deaminating), EC 4.4.1.8
   2 H(+) + NH4(+) + pyruvate + selenohomocysteine ⇌ 2 H(+) + L-selenocystathionine + H2O  (intracellular)
   Genes: MMALV_RS04650

Subsystem: Selenocompound metabolism